SRR9220790.asm1 (Gibbons-Lab/2021_microbiome_course_data): Other Amino Acid Metabolism
Organism: an organism or community that the file does not name
3 reactions and 3 genes.
The model file names no subsystems; reactions are grouped by the subsystem or pathway that their identifiers have in BiGG, VMH, KEGG or MetaCyc, so a group may be only a fragment of its pathway.

- Acetamide + H2O → Acetate + Ammonium in the cytosol. Amidase (EC 3.5.1.4), encoded by k141_207_4. Rhea 45048, 45049; KEGG R00321; MetaNetX MNXR95815.
- Choline + NAD+ → Betaine aldehyde + H+ + NADH in the cytosol. Choline dehydrogenase (EC 1.1.1.1), encoded by k141_130_2 or k141_217_11. Rhea 33051, 33052; KEGG R08557; MetaNetX MNXR96697.
- H+ + Ammonium hydroxide ⇌ H2O + Ammonium in the cytosol. NH4OH dissociation, no gene assigned. MetaNetX MNXR101949.